Cardiolipin Biosynthesis CL(a-13:0/i-13:0/15:0/i-17:0) (SMP0433348)

Organism: Mus musculus
Category: Metabolite Pathway / Metabolic

Description:
Cardiolipin (CL) is an important component of the inner mitochondrial membrane where it constitutes about 20% of the total lipid composition. It is essential for the optimal function of numerous enzymes that are involved in mitochondrial energy metabolism (Wikipedia). Cardiolipin biosynthesis occurs mainly in the mitochondria, but there also exists an alternative synthesis route for CDP-diacylglycerol that takes place in the endoplasmic reticulum. This second route may supplement this pathway. All membrane-localized enzymes are coloured dark green in the image. First, dihydroxyacetone phosphate (or glycerone phosphate) from glycolysis is used by the cytosolic enzyme glycerol-3-phosphate dehydrogenase [NAD(+)] to synthesize sn-glycerol 3-phosphate. Second, the mitochondrial outer membrane enzyme glycerol-3-phosphate acyltransferase esterifies an acyl-group to the sn-1 position of sn-glycerol 3-phosphate to form 1-acyl-sn-glycerol 3-phosphate (lysophosphatidic acid or LPA). Third, the enzyme 1-acyl-sn-glycerol-3-phosphate acyltransferase converts LPA into phosphatidic acid (PA or 1,2-diacyl-sn-glycerol 3-phosphate) by esterifying an acyl-group to the sn-2 position of the glycerol backbone. PA is then transferred to the inner mitochondrial membrane to continue cardiolipin synthesis. Fourth, magnesium-dependent phosphatidate cytidylyltransferase catalyzes the conversion of PA into CDP-diacylglycerol. Fifth, CDP-diacylglycerol--glycerol-3-phosphate 3-phosphatidyltransferase synthesizes phosphatidylglycerophosphate (PGP). Sixth, phosphatidylglycerophosphatase and protein-tyrosine phosphatase dephosphorylates PGP to form phosphatidylglycerol (PG). Last, cardiolipin synthase catalyzes the synthesis of cardiolipin by transferring a phosphatidyl group from a second CDP-diacylglycerol to PG. It requires a divalent metal cation cofactor.

Proteins:
Glycerol-3-phosphate dehydrogenase [NAD(+)], cytoplasmic (Gpd1, P13707); Glycerol-3-phosphate dehydrogenase [NAD(+)], cytoplasmic (Gpd1, Q5DTS5); 1-Acyl-sn-glycerol-3-phosphate acyltransferase epsilon (Agpat5, Q9D1E8); 1-acyl-sn-glycerol-3-phosphate acyltransferase epsilon (Agpat5, Q8CGN6); Phosphatidate cytidylyltransferase 2 (Cds2, Q99L43); Phosphatidate cytidylyltransferase 2 (Cds2, Q6NSU1); CDP-diacylglycerol--glycerol-3-phosphate 3-phosphatidyltransferase, mitochondrial (Pgs1, Q8BHF7); CDP-diacylglycerol--glycerol-3-phosphate 3-phosphatidyltransferase, mitochondrial (Pgs1, Q8R4R7); Phosphatidylglycerophosphatase and protein-tyrosine phosphatase 1 (Ptpmt1, Q66GT5); Phosphatidylglycerophosphatase and protein-tyrosine phosphatase 1 (Ptpmt1, Q9D622); Glycerol-3-phosphate acyltransferase; Cardiolipin synthase

Genes in the diagram:
Gpam, Crls1

Metabolites:
Anteisotridecanoyl-CoA; CDP-DG(a-13:0/i-13:0); Coenzyme A; Cytidine monophosphate; Cytidine triphosphate; Dihydroxyacetone phosphate; Glycerol 3-phosphate; Hydrogen Ion; Isotridecanoyl-CoA; LysoPA(a-13:0/0:0); NAD; NADH; PA(a-13:0/i-13:0); PG(16:0/16:0); PGP(a-13:0/i-13:0); Phosphate; Pyrophosphate; Water

Reactions among these elements:
1. Dihydroxyacetone phosphate + NADH => Glycerol 3-phosphate + NAD; catalysed by Glycerol-3-phosphate dehydrogenase [NAD(+)], cytoplasmic (Gpd1)
2. Anteisotridecanoyl-CoA + Glycerol 3-phosphate => Coenzyme A + LysoPA(a-13:0/0:0); catalysed by Glycerol-3-phosphate acyltransferase
3. LysoPA(a-13:0/0:0) + Isotridecanoyl-CoA => PA(a-13:0/i-13:0) + Coenzyme A; catalysed by 1-Acyl-sn-glycerol-3-phosphate acyltransferase epsilon
4. Cytidine triphosphate + PA(a-13:0/i-13:0) => Pyrophosphate + CDP-DG(a-13:0/i-13:0); catalysed by Phosphatidate cytidylyltransferase 2
5. CDP-DG(a-13:0/i-13:0) + Glycerol 3-phosphate => PGP(a-13:0/i-13:0) + Cytidine monophosphate; catalysed by CDP-diacylglycerol--glycerol-3-phosphate 3-phosphatidyltransferase, mitochondrial

References:
PMID 3027100, PMID 3755721, PMID 3015943, PMID 1721057, PMID 16682971, PMID 16141072